Porphyrin metabolism in an organism or community that the file does not name
Subsystem of Model Exported from COBRA Toolbox (emilpaulitz/PCM), a genome-scale metabolic model of an organism or community that the file does not name. It holds 7 reactions and 5 genes.

1. protoheme,NADPH---hemoprotein reductase:oxygen oxidoreductase (alpha-methene-oxidizing, hydroxylating), EC 1.14.14.18
   3 O2, oxygen + Heme + 5 H+, proton + 3 [Reduced NADPH---hemoprotein reductase] + 28.605 prot_Q9LQC0 => 3 H2O, water + CO + Biliverdin + 3 [Oxidized NADPH---hemoprotein reductase] + Fe2+  (chloroplast)
   Genes: At1g58300
   Note: Imported from aragem model, gpr from Uniprot

2. (3Z)-phytochromobilin:ferredoxin oxidoreductase, EC 1.3.7.4
   4 H+, proton + 2 Reduced ferredoxin + Biliverdin + 0.639659 prot_Q9SR43 => 2 Oxidized ferredoxin + (3Z)-Phytochromobilin  (chloroplast)
   Genes: At3g09150
   Note: Evidence and GPR from Uniprot or BRENDA

3. protoheme,NADPH---hemoprotein reductase:oxygen oxidoreductase (alpha-methene-oxidizing, hydroxylating), EC 1.14.14.18
   3 O2, oxygen + Heme + 5 H+, proton + 3 [Reduced NADPH---hemoprotein reductase] + 28.1545 prot_Q9C9L4 => 3 H2O, water + CO + Biliverdin + 3 [Oxidized NADPH---hemoprotein reductase] + Fe2+  (chloroplast)
   Genes: At1g69720
   Note: Imported from aragem model, gpr from Uniprot

4. protoheme,NADPH---hemoprotein reductase:oxygen oxidoreductase (alpha-methene-oxidizing, hydroxylating), EC 1.14.14.18
   3 O2, oxygen + Heme + 5 H+, proton + 3 [Reduced NADPH---hemoprotein reductase] + 28.3776 prot_O48782 => 3 H2O, water + CO + Biliverdin + 3 [Oxidized NADPH---hemoprotein reductase] + Fe2+  (chloroplast)
   Genes: At2g26670
   Note: Imported from aragem model, gpr from Uniprot

5. coproporphyrinogen-III:S-adenosyl-L-methionine oxidoreductase(decarboxylating), EC 1.3.98.3
   Coproporphyrinogen_III + 2 S-Adenosylmethionine + 0.448082 prot_standard => 2 L-Methionine + Protoporphyrinogen_IX + 2 5'-Deoxyadenosine + 2 CO2, carbon dioxide  (chloroplast)
   Note: Evidence and GPR from Uniprot or BRENDA

6. pheophorbide-a,ferredoxin:oxygen oxidoreductase (biladiene-forming), EC 1.14.15.17
   O2, oxygen + 2 H+, proton + 2 Reduced ferredoxin + Pheophorbide a + 1.58349 prot_Q9FYC2 => 2 Oxidized ferredoxin + Red chlorophyll catabolite  (chloroplast)
   Genes: At3g44880
   Note: Imported from aragem model, gpr from Uniprot

7. protoheme,reduced ferredoxin:oxygen oxidoreductase (alpha-methene-oxidizing, hydroxylating), EC 1.14.15.20
   3 O2, oxygen + Heme + 8 H+, proton + 6 Reduced ferredoxin + 0.448082 prot_standard => 3 H2O, water + 6 Oxidized ferredoxin + CO + Biliverdin + Fe2+  (chloroplast)
   Note: Imported from aragem model, gpr from Uniprot